4-nitrotoluene degradation I in an organism or community that the file does not name
Subsystem of Andres (Talon-Jost/SynCom), a genome-scale metabolic model of an organism or community that the file does not name. It holds 5 reactions and 26 genes.

reaction | equation | compartment | EC | gene rule | PMID
Benzaldehyde:NAD+ oxidoreductase | H2O + NAD + Benzaldehyde <=> 2 H+ + NADH + Benzoate | cytosol | 1.2.1.28 | gnl_DSMZ_unitig_0_quiver_consensus_1266850_1265372 or gnl_DSMZ_unitig_0_quiver_consensus_1271596_1270181 or gnl_DSMZ_unitig_0_quiver_consensus_2336076_2337554 or gnl_DSMZ_unitig_0_quiver_consensus_240730_242166 or gnl_DSMZ_unitig_0_quiver_consensus_2675802_2677316 or gnl_DSMZ_unitig_0_quiver_consensus_3129301_3130752 or gnl_DSMZ_unitig_0_quiver_consensus_3474537_3475964 or gnl_DSMZ_unitig_0_quiver_consensus_3929091_3930542 or gnl_DSMZ_unitig_0_quiver_consensus_398703_397282 or gnl_DSMZ_unitig_0_quiver_consensus_4062040_4060589 or gnl_DSMZ_unitig_0_quiver_consensus_4098368_4096917 or gnl_DSMZ_unitig_0_quiver_consensus_4192410_4190962 or gnl_DSMZ_unitig_0_quiver_consensus_4339104_4340543 or gnl_DSMZ_unitig_0_quiver_consensus_5575893_5574448 or gnl_DSMZ_unitig_0_quiver_consensus_5932829_5931387 or gnl_DSMZ_unitig_0_quiver_consensus_6231957_6233459 or gnl_DSMZ_unitig_0_quiver_consensus_6529499_6530944 or gnl_DSMZ_unitig_0_quiver_consensus_6859512_6858040 | -
Gentisate aldehyde:NAD+ oxidoreductase | H2O + NAD + Gentisate aldehyde <=> 2 H+ + NADH + Gentisate | cytosol | 1.2.1.29 | gnl_DSMZ_unitig_0_quiver_consensus_1266850_1265372 or gnl_DSMZ_unitig_0_quiver_consensus_1271596_1270181 or gnl_DSMZ_unitig_0_quiver_consensus_2336076_2337554 or gnl_DSMZ_unitig_0_quiver_consensus_240730_242166 or gnl_DSMZ_unitig_0_quiver_consensus_2675802_2677316 or gnl_DSMZ_unitig_0_quiver_consensus_3129301_3130752 or gnl_DSMZ_unitig_0_quiver_consensus_3474537_3475964 or gnl_DSMZ_unitig_0_quiver_consensus_3929091_3930542 or gnl_DSMZ_unitig_0_quiver_consensus_398703_397282 or gnl_DSMZ_unitig_0_quiver_consensus_4062040_4060589 or gnl_DSMZ_unitig_0_quiver_consensus_4098407_4096932 or gnl_DSMZ_unitig_0_quiver_consensus_4192410_4190962 or gnl_DSMZ_unitig_0_quiver_consensus_4339104_4340543 or gnl_DSMZ_unitig_0_quiver_consensus_5575893_5574448 or gnl_DSMZ_unitig_0_quiver_consensus_5932829_5931387 or gnl_DSMZ_unitig_0_quiver_consensus_6231957_6233459 or gnl_DSMZ_unitig_0_quiver_consensus_6529499_6530944 or gnl_DSMZ_unitig_0_quiver_consensus_6859512_6858040 | -
4-Hydroxyphenylacetaldehyde:NAD+ oxidoreductase | H2O + NAD + 4-Hydroxyphenylacetaldehyde <=> 2 H+ + NADH + 4-Hydroxyphenylacetate | cytosol | 1.2.1.5 | gnl_DSMZ_unitig_0_quiver_consensus_1266793_1265372 or gnl_DSMZ_unitig_0_quiver_consensus_1271596_1270181 or gnl_DSMZ_unitig_0_quiver_consensus_2336076_2337554 or gnl_DSMZ_unitig_0_quiver_consensus_240754_242169 or gnl_DSMZ_unitig_0_quiver_consensus_2675802_2677316 or gnl_DSMZ_unitig_0_quiver_consensus_3129274_3130752 or gnl_DSMZ_unitig_0_quiver_consensus_3474489_3475952 or gnl_DSMZ_unitig_0_quiver_consensus_3929091_3930542 or gnl_DSMZ_unitig_0_quiver_consensus_398703_397282 or gnl_DSMZ_unitig_0_quiver_consensus_4062040_4060589 or gnl_DSMZ_unitig_0_quiver_consensus_4098407_4096932 or gnl_DSMZ_unitig_0_quiver_consensus_4192410_4190968 or gnl_DSMZ_unitig_0_quiver_consensus_4339104_4340543 or gnl_DSMZ_unitig_0_quiver_consensus_5575875_5574460 or gnl_DSMZ_unitig_0_quiver_consensus_5932829_5931387 or gnl_DSMZ_unitig_0_quiver_consensus_6231957_6233459 or gnl_DSMZ_unitig_0_quiver_consensus_6529499_6530944 or gnl_DSMZ_unitig_0_quiver_consensus_6859512_6858040 | -
3,4-Dihydroxyphenylacetaldehyde:NAD+ oxidoreductase | H2O + NAD + Protocatechuatealdehyde <=> 2 H+ + NADH + Homoprotocatechuate | cytosol | 1.2.1.5 | gnl_DSMZ_unitig_0_quiver_consensus_1266850_1265372 or gnl_DSMZ_unitig_0_quiver_consensus_1271596_1270181 or gnl_DSMZ_unitig_0_quiver_consensus_2336076_2337554 or gnl_DSMZ_unitig_0_quiver_consensus_240730_242166 or gnl_DSMZ_unitig_0_quiver_consensus_2675802_2677316 or gnl_DSMZ_unitig_0_quiver_consensus_3129301_3130752 or gnl_DSMZ_unitig_0_quiver_consensus_3474489_3475952 or gnl_DSMZ_unitig_0_quiver_consensus_3929091_3930542 or gnl_DSMZ_unitig_0_quiver_consensus_398703_397282 or gnl_DSMZ_unitig_0_quiver_consensus_4062040_4060589 or gnl_DSMZ_unitig_0_quiver_consensus_4098407_4096932 or gnl_DSMZ_unitig_0_quiver_consensus_4192410_4190962 or gnl_DSMZ_unitig_0_quiver_consensus_4339104_4340543 or gnl_DSMZ_unitig_0_quiver_consensus_5575875_5574460 or gnl_DSMZ_unitig_0_quiver_consensus_5932829_5931387 or gnl_DSMZ_unitig_0_quiver_consensus_6231957_6233459 or gnl_DSMZ_unitig_0_quiver_consensus_6529499_6530944 or gnl_DSMZ_unitig_0_quiver_consensus_6630116_6631471 or gnl_DSMZ_unitig_0_quiver_consensus_6859512_6858040 | -
p-cumic aldehyde:NAD+ oxidoreductase | H2O + NAD + Cuminaldehyde <=> 2 H+ + NADH + p-Cumate | cytosol | 1.2.1.29 | gnl_DSMZ_unitig_0_quiver_consensus_1266850_1265372 or gnl_DSMZ_unitig_0_quiver_consensus_1271596_1270181 or gnl_DSMZ_unitig_0_quiver_consensus_2336076_2337554 or gnl_DSMZ_unitig_0_quiver_consensus_240730_242166 or gnl_DSMZ_unitig_0_quiver_consensus_2675802_2677316 or gnl_DSMZ_unitig_0_quiver_consensus_3129301_3130752 or gnl_DSMZ_unitig_0_quiver_consensus_3474537_3475964 or gnl_DSMZ_unitig_0_quiver_consensus_3929091_3930542 or gnl_DSMZ_unitig_0_quiver_consensus_398703_397282 or gnl_DSMZ_unitig_0_quiver_consensus_4062040_4060589 or gnl_DSMZ_unitig_0_quiver_consensus_4098407_4096932 or gnl_DSMZ_unitig_0_quiver_consensus_4192410_4190962 or gnl_DSMZ_unitig_0_quiver_consensus_4339104_4340543 or gnl_DSMZ_unitig_0_quiver_consensus_5575893_5574448 or gnl_DSMZ_unitig_0_quiver_consensus_5932829_5931387 or gnl_DSMZ_unitig_0_quiver_consensus_6231957_6233459 or gnl_DSMZ_unitig_0_quiver_consensus_6529499_6530944 or gnl_DSMZ_unitig_0_quiver_consensus_6859512_6858040 | -